One subsystem of filtered-Reactions.tbl (DriesClose/Validation-PaRMMoSaHN), a genome-scale metabolic model of an organism or community that the file does not name: 5 reactions and 2 genes.

1. L-quinate:NAD+ 3-oxidoreductase, EC 1.1.1.282
   NAD + Quinate ⇌ H+ + NADH + 5-Dehydroquinate  (cytosol)
   Genes: EABAIN_09590

2. 3-Dehydroquinate hydro-lyase, EC 4.2.1.10
   5-Dehydroquinate → H2O + 3-Dehydroshikimate  (cytosol)
   Genes: EABAIN_08860

3. Shikimate:NADP+ 3-oxidoreductase, EC 1.1.1.25
   NADP + Shikimate ⇌ H+ + NADPH + 3-Dehydroshikimate  (cytosol)
   Genes: EABAIN_09590

4. shikimate:NAD+ 3-oxidoreductase, EC 1.1.1.282
   NAD + Shikimate ⇌ H+ + NADH + 3-Dehydroshikimate  (cytosol)
   Genes: EABAIN_09590

5. L-quinate:NADP+ 3-oxidoreductase, EC 1.1.1.282
   NADP + Quinate ⇌ H+ + NADPH + 5-Dehydroquinate  (cytosol)
   Genes: EABAIN_09590

Genes: EABAIN_09590, EABAIN_08860

Subsystem: quinate degradation II